Path2Models BMID000000140933: Atrazine degradation
Organism: Mycobacterium tuberculosis (strain F11)
1 reaction and 6 genes.
The model assigns no subsystems; reactions are grouped by the KEGG pathway of their KEGG reaction, so a group may be only a fragment of its pathway. Arrows are two-way because the pipeline did not curate directions.

- 2 H(+) + urea + H2O <-> CO(2) + 2 NH4(+) in the intracellular. Urea amidohydrolase (EC 3.5.1.5), encoded by TBFG_11876 or TBFG_11877 or TBFG_11878 or MetaCyc_GH7I_1896_MONOMER or MetaCyc_GH7I_1897_MONOMER or MetaCyc_GH7I_1898_MONOMER.